Nitrogen metabolism in Frankia sp. (strain CcI3)
Subsystem of Path2Models BMID000000141196, a genome-scale metabolic model of Frankia sp. (strain CcI3). It holds 15 reactions and 44 genes.
The model assigns no subsystems; reactions are grouped by the KEGG pathway of their KEGG reaction, so a group may be only a fragment of its pathway. Arrows are two-way because the pipeline did not curate directions.

1. L-Glutamate:ammonia ligase (ADP-forming) (MNXR32767_i), EC 6.3.1.2
   H(+) + L-glutamine zwitterion + ADP + phosphate ⇌ NH4(+) + ATP + L-glutamate  (intracellular)
   Genes: Francci3_0315 or Francci3_3142 or Francci3_3143 or Francci3_3145 or Francci3_4059 or MetaCyc_GI1F_324_MONOMER or MetaCyc_GI1F_3179_MONOMER or MetaCyc_GI1F_3180_MONOMER or MetaCyc_GI1F_3182_MONOMER or MetaCyc_GI1F_4113_MONOMER

2. L-Glutamate:NADP+ oxidoreductase (transaminating) (MNXR31609_i), EC 1.4.1.13
   H(+) + 2-oxoglutarate + L-glutamine zwitterion + NADPH ⇌ NADP(+) + 2 L-glutamate  (intracellular)
   Genes: Francci3_3012 or Francci3_3013 or Francci3_4390 or Francci3_2103 or Francci3_2910 or Francci3_2986

3. L-glutamate:NAD+ oxidoreductase (transaminating) (MNXR31608_i), EC 1.4.1.14
   H(+) + NADH(2-) + 2-oxoglutarate + L-glutamine zwitterion ⇌ NAD(+) + 2 L-glutamate  (intracellular)
   Genes: Francci3_3012 or Francci3_3013 or Francci3_4390 or Francci3_2103 or Francci3_2910 or Francci3_2986 or MetaCyc_GI1F_3047_MONOMER or MetaCyc_GI1F_3048_MONOMER

4. L-glutamate:NAD+ oxidoreductase (deaminating) (MNXR32818_i), EC 1.4.1.2, 1.4.1.3, 1.4.1.4
   H2O + NAD(+) + L-glutamate ⇌ H(+) + NADH(2-) + NH4(+) + 2-oxoglutarate  (intracellular)
   Genes: Francci3_4390 or Francci3_3012 or Francci3_3013

5. L-Glutamate:NADP+ oxidoreductase (deaminating) (MNXR33333_i), EC 1.4.1.13, 1.4.1.2, 1.4.1.3, 1.4.1.4
   H2O + NADP(+) + L-glutamate ⇌ H(+) + NH4(+) + 2-oxoglutarate + NADPH  (intracellular)
   Genes: Francci3_4390 or Francci3_3012 or Francci3_3013

6. NIRBD-RXN.c (MNXR55793_i), EC 1.6.6.-, 1.7.1.4
   5 H(+) + 3 NADH(2-) + nitrite ⇌ NH4(+) + 2 H2O + 3 NAD(+)  (intracellular)
   Genes: Francci3_0794 or Francci3_0795 or Francci3_0862

7. nitrite:NAD+ oxidoreductase (MNXR10236_i), EC 1.17.3.2, 1.7.1.1, 1.7.1.2
   H(+) + NADH(2-) + nitrate ⇌ nitrite + H2O + NAD(+)  (intracellular)
   Genes: MetaCyc_GI1F_879_MONOMER or MetaCyc_GI1F_880_MONOMER

8. Nitrite reductase (NAD(P)H) (MNXR55794_i), EC 1.7.1.4
   5 H(+) + nitrite + 3 NADPH ⇌ NH4(+) + 2 H2O + 3 NADP(+)  (intracellular)
   Genes: Francci3_0794 or Francci3_0795 or Francci3_0862 or MetaCyc_GI1F_811_MONOMER or MetaCyc_GI1F_812_MONOMER

9. reduced ferredoxin:dinitrogen oxidoreductase (ATP-hydrolysing) (MNXR56267_i), EC 1.18.6.1
   8 H(+) + 8 reduced ferredoxin + 16 H2O + 16 ATP + dinitrogen ⇌ 2 NH4(+) + 8 oxidized ferredoxin + 16 ADP + 16 phosphate + H2  (intracellular)
   Genes: Francci3_4480 or Francci3_4486 or Francci3_4487 or Francci3_4488 or MetaCyc_GI1F_4554_MONOMER or MetaCyc_GI1F_4555_MONOMER or MetaCyc_GI1F_4556_MONOMER or MetaCyc_GI1F_4557_MONOMER

10. Ammonia:ferredoxin oxidoreductase (MNXR56716_i), EC 1.7.7.1
   7 H(+) + nitrite + 6 reduced ferredoxin ⇌ NH4(+) + 6 oxidized ferredoxin + 2 H2O  (intracellular)
   Genes: Francci3_0794 or Francci3_0795 or Francci3_0862 or MetaCyc_GI1F_538_MONOMER

11. Reduced flavodoxin:dinitrogen oxidoreductase (ATP-hydrolysing) (MNXR59798_i), EC 1.19.6.1
   H2O + ATP + 6 a reduced flavodoxin + dinitrogen ⇌ 2 NH4(+) + 6 an oxidized flavodoxin + ADP + phosphate  (intracellular)
   Genes: Francci3_4486 or Francci3_4487 or Francci3_4488 or Francci3_4480

12. ammonia:ferricytochrome-c oxidoreductase (MNXR16264_i), EC 1.7.2.2
   6 H(+) + nitrite + 6 ferrocytochrome c ⇌ NH4(+) + 2 H2O + 6 ferricytochrome c  (intracellular)
   Genes: Francci3_0794 or Francci3_0795 or Francci3_0862

13. Nitrile aminohydrolase (MNXR14622_i), EC 3.5.5.1, 3.5.5.2, 3.5.5.5, 3.5.5.7
   2 H2O + a nitrile ⇌ NH4(+) + fatty acid anion  (intracellular)
   Genes: MetaCyc_GI1F_1267_MONOMER

14. Carbon-dioxide:ammonia ligase (ADP-forming,carbamate-phosphorylating) (MNXR6370_i), EC 6.3.4.16
   3 H(+) + carbamoyl phosphate(2-) + 2 ADP + phosphate ⇌ CO(2) + NH4(+) + H2O + 2 ATP  (intracellular)
   Genes: MetaCyc_GI1F_715_MONOMER or MetaCyc_GI1F_1007_MONOMER or MetaCyc_GI1F_1559_MONOMER or MetaCyc_GI1F_2960_MONOMER

15. carbonate hydro-lyase (carbon-dioxide-forming) (MNXR2856_i), EC 1.6.5.4, 4.2.1.1
   H(+) + bicarbonate ⇌ CO(2) + H2O  (intracellular)
   Genes: Francci3_0216 or Francci3_3245 or MetaCyc_GI1F_221_MONOMER or MetaCyc_GI1F_725_MONOMER or MetaCyc_GI1F_3287_MONOMER